Path2Models BMID000000142574: Citrate cycle (TCA cycle)
Organism: Alistipes finegoldii (strain DSM 17242 / JCM 16770 / AHN 2437 / CCUG 46020 / CIP 107999)
16 reactions and 20 genes.
The model assigns no subsystems; reactions are grouped by the KEGG pathway of their KEGG reaction, so a group may be only a fragment of its pathway. Arrows are two-way because the pipeline did not curate directions.

1. Succinate:ubiquinone oxidoreductase (MNXR35686_i), EC 1.3.5.1
   succinate(2-) + Ubiquinone <=> Ubiquinol + fumarate(2-)  (intracellular)
   Genes: Alfi_2236 or Alfi_2237 or Alfi_2238

2. (S)-malate hydro-lyase (fumarate-forming) (MNXR2338_i), EC 4.2.1.2
   H2O + fumarate(2-) <=> (S)-malate  (intracellular)
   Genes: Alfi_1174

3. (S)-malate:NAD+ oxidoreductase (MNXR3464_i), EC 1.1.1.299, 1.1.1.37, 1.1.1.38
   H(+) + NADH(2-) + oxaloacetate <=> NAD(+) + (S)-malate  (intracellular)
   Genes: Alfi_0936 or Alfi_1169

4. enzyme N6-(dihydrolipoyl)lysine:NAD+ oxidoreductase (MNXR60456_i), EC 1.8.1.4
   H(+) + NADH(2-) + Enzyme N6-(lipoyl)lysine <=> dihydrolipoylprotein + NAD(+)  (intracellular)
   Genes: Alfi_3291 or Alfi_0047 or Alfi_0048 or Alfi_3269 or Alfi_3270 or Alfi_3271 or Alfi_3272

5. succinyl-CoA:enzyme N6-(dihydrolipoyl)lysine S-succinyltransferase (MNXR15076_i), EC 2.3.1.61
   dihydrolipoylprotein + succinyl-CoA(5-) <=> CoA + [Dihydrolipoyllysine-residue succinyltransferase] S-succinyldihydrolipoyllysine  (intracellular)
   Genes: Alfi_0047 or Alfi_0048 or Alfi_3269 or Alfi_3270 or Alfi_3271 or Alfi_3272 or Alfi_3291

6. R03316 (MNXR59473_i), EC 1.2.4.2
   [Dihydrolipoyllysine-residue succinyltransferase] S-succinyldihydrolipoyllysine + Thiamine diphosphate <=> 3-Carboxy-1-hydroxypropyl-ThPP + Enzyme N6-(lipoyl)lysine  (intracellular)
   Genes: Alfi_0047 or Alfi_0048 or Alfi_3269 or Alfi_3270 or Alfi_3271 or Alfi_3272 or Alfi_3291

7. R00621 (MNXR59171_i), EC 1.2.4.2
   2 H(+) + 2-oxoglutarate + Thiamine diphosphate <=> CO(2) + 3-Carboxy-1-hydroxypropyl-ThPP  (intracellular)
   Genes: Alfi_0047 or Alfi_0048 or Alfi_3269 or Alfi_3270 or Alfi_3271 or Alfi_3272 or Alfi_3291

8. ATP:oxaloacetate carboxy-lyase (transphosphorylating;phosphoenolpyruvate-forming) (MNXR4383_i), EC 4.1.1.49
   CO(2) + ADP + phosphoenolpyruvate <=> ATP + oxaloacetate  (intracellular)
   Genes: Alfi_1235

9. Pyruvate:carbon-dioxide ligase (ADP-forming) (MNXR4112_i), EC 6.4.1.1
   pyruvate + ATP + bicarbonate <=> H(+) + oxaloacetate + ADP + phosphate  (intracellular)
   Genes: Alfi_2971 or Alfi_2937

10. GTP:oxaloacetate carboxy-lyase (adding GTP;phosphoenolpyruvate-forming) (MNXR55831_i), EC 4.1.1.32
   H(+) + oxaloacetate + GTP <=> CO(2) + GDP(2-) + phosphoenolpyruvate  (intracellular)
   Genes: Alfi_1235

11. 2-oxoglutarate:ferredoxin oxidoreductase (decarboxylating) (MNXR3972_i), EC 1.2.7.3
   2 H(+) + CO(2) + 2 reduced ferredoxin + succinyl-CoA(5-) <=> CoA + 2 oxidized ferredoxin + 2-oxoglutarate  (intracellular)
   Genes: Alfi_0047 or Alfi_0048 or Alfi_3269 or Alfi_3270 or Alfi_3271 or Alfi_3272 or Alfi_3291

12. pyruvate:ferredoxin 2-oxidoreductase (CoA-acetylating) (MNXR56605_i), EC 1.2.7.-, 1.2.7.1
   H(+) + CO(2) + reduced ferredoxin + acetyl-CoA(4-) <=> CoA + oxidized ferredoxin + pyruvate  (intracellular)
   Genes: Alfi_1193 or Alfi_3291 or Alfi_0159

13. pyruvate:thiamin diphosphate acetaldehydetransferase (decarboxylating) (MNXR59103_i), EC 1.2.4.1, 2.2.1.6, 4.1.1.1
   H(+) + H(+) + pyruvate + Thiamine diphosphate <=> CO(2) + 2-Hydroxyethyl-ThPP  (intracellular)
   Genes: Alfi_1458 or Alfi_1459 or Alfi_3291

14. R03270 (MNXR59470_i), EC 1.2.4.1
   H(+) + [Dihydrolipoyllysine-residue acetyltransferase] S-acetyldihydrolipoyllysine + Thiamine diphosphate <=> 2-Hydroxyethyl-ThPP + Enzyme N6-(lipoyl)lysine  (intracellular)
   Genes: Alfi_3291

15. ITP:oxaloacetate carboxy-lyase (adding ITP; phosphoenolpyruvate-forming) (MNXR57656_i), EC 4.1.1.32, 4.1.1.49
   H(+) + CO(2) + phosphoenolpyruvate + IDP <=> ITP(3-) + oxaloacetate  (intracellular)
   Genes: Alfi_1235

16. acetyl-CoA:enzyme N6-(dihydrolipoyl)lysine S-acetyltransferase (MNXR15075_i), EC 2.3.1.12
   dihydrolipoylprotein + acetyl-CoA(4-) <=> CoA + [Dihydrolipoyllysine-residue acetyltransferase] S-acetyldihydrolipoyllysine  (intracellular)
   Genes: Alfi_3291

Genes: Alfi_3291, Alfi_0047, Alfi_0048, Alfi_3269, Alfi_3270, Alfi_3271, Alfi_3272, Alfi_1235, Alfi_1174, Alfi_0936, Alfi_1169, Alfi_2971, Alfi_2937, Alfi_1458, Alfi_1459, Alfi_1193, Alfi_0159, Alfi_2236, Alfi_2237, Alfi_2238